One subsystem of 198214.7 (emmamglass/ProbioticsAndWomensHealth), a genome-scale metabolic model of Shigella flexneri 2a str. 301: 30 reactions and 41 genes.
The model file names no subsystems; reactions are grouped by the subsystem or pathway that their identifiers have in BiGG, VMH, KEGG or MetaCyc, so a group may be only a fragment of its pathway.
Identifiers like nst:Nstercoris_01205 are KEGG genes, often of other species, which seem to stand in for this genome's matching genes.

1. 4-epimerase, EC 5.1.3.2
   UDP-glucose <-> UDP-galactose  (cytosol)
   Genes: nst:Nstercoris_01205 or sfl:SF0545 or sufl:FIL70_00430 or pcl:Pcal_0885

2. UDPglucose:alpha-D-galactose-1-phosphate uridylyltransferase, EC 2.7.7.12
   D-Galactose 1-phosphate + UDP-glucose <-> UDP-galactose + Glucose-1-phosphate  (cytosol)
   Genes: sfl:SF0546

3. D-Galactonate hydro-lyase, EC 4.2.1.6
   D-Galactonate -> 2-Dehydro-3-deoxy-D-galactonate + H2O  (cytosol)
   Genes: sfn:SFy_5373 or eco:b4478

4. ATP:2-dehydro-3-deoxy-galactonokinase, EC 2.7.1.178, 2.7.1.58
   ATP + 2-Dehydro-3-deoxy-D-galactonate <-> ADP + H+ + 2-Dehydro-3-deoxy-D-galactonate 6-phosphate  (cytosol)
   Genes: sfl:SF3770

5. 2-Dehydro-3-Deoxy-D-Galactonate-6-Phosphate D-Glyceraldehyde-3-Phosphate-Lyase (Pyruvate-Forming), EC 4.1.2.21, 4.1.2.55
   2-Dehydro-3-deoxy-D-galactonate 6-phosphate <-> Pyruvate + Glyceraldehyde3-phosphate  (cytosol)
   Genes: sfn:SFy_5372

6. D-Tagatose 1,6-Bisphosphate D-Glyceraldehyde-3-Phosphate-Lyase (Glycerone-Phosphate-Forming), EC 4.1.2.40
   D-Tagatose 1,6-biphosphate <-> Glycerone-phosphate + Glyceraldehyde3-phosphate  (cytosol)
   Genes: gog:C1280_13630 or sfl:SF3167 or sfl:SF2157 or sfe:SFxv_2387

7. Protein-N(pai)-phosphohistidine:N-Acetyl-D-galactosamine N(pai)-phosphotransferase, EC 2.7.1.69
   N-Acetyl-beta-D-galactosamine + Protein N-pros-phosphohistidine <-> N-Acetyl-D-galactosamine 6-phosphate + Protein histidine  (cytosol)
   Genes: sfl:SF3169 or psi:S70_08800 or sfl:SF3171 or eoi:ECO111_3955 or sfl:SF3170

8. N-Acetyl-D-galactosamine 6-phosphate amidohydrolase, EC 3.5.1.25
   N-Acetyl-D-galactosamine 6-phosphate + H2O <-> D-Galactosamine 6-phosphate + Acetate  (cytosol)
   Genes: sfl:SF3172

9. Protein-N(Pai)-Phosphohistidine:D-Galactosamine N(Pai)-Phosphotransferase, EC 2.7.1.69
   D-Chondrosamine + Protein N-pros-phosphohistidine <-> D-Galactosamine 6-phosphate + Protein histidine  (cytosol)
   Genes: ece:Z4494 or sfl:SF3175 or psi:S70_08800 or sfl:SF3171 or eun:UMNK88_3897

10. rxn11877, EC 5.3.1.-
   H2O + D-Galactosamine 6-phosphate <-> NH3 + D-Tagatose 6-phosphate  (cytosol)
   Genes: eko:EKO11_0576

11. Galactitol-1-phosphate:NAD oxidoreductase, EC 1.1.1.-, 1.1.1.251
   Galactitol 1-phosphate + NAD <-> D-Tagatose 6-phosphate + NADH + H+  (cytosol)
   Genes: sfl:SF2151

12. CTP:D-Tagatose 6-phosphate 1-phosphotransferase, EC 2.7.1.11
   CTP + D-Tagatose 6-phosphate <-> D-Tagatose 1,6-biphosphate + H+ + CDP  (cytosol)
   Genes: eco:b3916 or ece:Z2752

13. ITP:D-Tagatose 6-phosphate 1-phosphotransferase, EC 2.7.1.11
   ITP + D-Tagatose 6-phosphate <-> H+ + IDP + D-Tagatose 1,6-biphosphate  (cytosol)
   Genes: eco:b3916 or ece:Z2752

14. UTP:D-Tagatose 6-phosphate 1-phosphotransferase, EC 2.7.1.11
   UTP + D-Tagatose 6-phosphate <-> UDP + H+ + D-Tagatose 1,6-biphosphate  (cytosol)
   Genes: eco:b3916 or ece:Z2752

15. ATP:D-tagatose-6-phosphate 1-phosphotransferase, EC 2.7.1.11, 2.7.1.144, 2.7.1.56
   ATP + D-Tagatose 6-phosphate <-> ADP + H+ + D-Tagatose 1,6-biphosphate  (cytosol)
   Genes: eco:b3916 or ece:Z2752

16. Protein-N(pai)-phosphohistidine:sugar N(pai)-phosphotransferase, EC 2.7.1.69
   Dulcose + Protein N-pros-phosphohistidine <-> Galactitol 1-phosphate + Protein histidine  (cytosol)
   Genes: ece:Z3256 or sfl:SF2154 or sfl:SF2156

17. Protein-N(pai)-phosphohistidine:sugar N(pai)-phosphotransferase, EC 2.7.1.69
   beta-Lactose + Protein N-pros-phosphohistidine <-> Lactose-6-phosphate + Protein histidine  (cytosol)
   Genes: csb:CLSA_c41100 or lalw:BTM29_01680

18. Stachyose Fructohydrolase, EC 3.2.1.26
   Stachyose + H2O <-> Manninotriose + D-Fructose  (cytosol)
   Genes: kpj:N559_3834 or sfl:SF2430

19. Sucrose Alpha-Glucohydrolase, EC 3.2.1.10, 3.2.1.20, 3.2.1.26
   Sucrose + H2O <-> D-Fructose + ALPHA-D-GLUCOSE  (cytosol)
   Genes: saca:FFV09_16835 or sfl:SF0340 or kpj:N559_3834 or sfl:SF2430 or sna:Snas_3307

20. Raffinose Fructohydrolase, EC 3.2.1.26
   Melitose + H2O <-> Melibiose + D-Fructose  (cytosol)
   Genes: kpj:N559_3834 or sfl:SF2430

21. Melibiose Galactohydrolase, EC 3.2.1.22
   H2O + Melibiose <-> alpha-D-Galactose + ALPHA-D-GLUCOSE  (cytosol)
   Genes: sfl:SF4104

22. R06070, EC 3.2.1.-, 3.2.1.22
   H2O + Melitose <-> Sucrose + alpha-D-Galactose  (cytosol)
   Genes: sfl:SF4104

23. R03634, EC 3.2.1.22
   H2O + Stachyose <-> Melitose + alpha-D-Galactose  (cytosol)
   Genes: sfl:SF4104

24. Lactose galactohydrolase, EC 3.2.1.108
   beta-Lactose + H2O <-> beta D-Galactose + ALPHA-D-GLUCOSE  (cytosol)
   Genes: esz:FEM44_06440 or cfq:C2U38_22290 or sfl:SF3116

25. Manninotriose Galactohydrolase, EC 3.2.1.22
   H2O + Manninotriose <-> Galactose + Melibiose  (cytosol)
   Genes: sfl:SF4104

26. Galactosylglycerol Galactohydrolase, EC 3.2.1.22
   Galactosylglycerol + H2O <-> Glycerol + Galactose  (cytosol)
   Genes: sfl:SF4104

27. Melibiitol Galactohydrolase, EC 3.2.1.22
   Melibiitol + H2O <-> Galactose + Sorbitol  (cytosol)
   Genes: sfl:SF4104

28. Epimelibiose Galactohydrolase, EC 3.2.1.22
   Epimelibiose + H2O <-> D-Mannose + Galactose  (cytosol)
   Genes: sfl:SF4104

29. 3-O-Alpha-D-Galactosyl-1D-Myo-Inositol Galactohydrolase, EC 3.2.1.22
   Galactinol + H2O <-> Galactose + L-Inositol  (cytosol)
   Genes: sfl:SF4104

30. ATP:D-galactose 1-phosphotransferase, EC 2.7.1.6
   ATP + Galactose <-> ADP + H+ + D-Galactose 1-phosphate  (cytosol)
   Genes: sfl:SF0547

Subsystem: Galactose metabolism